One subsystem of iEZ481_Glucose-MOPS (JuBiotech/Supplement_to_Heinzel_et_al._MaxEnt_2024), a genome-scale metabolic model of an organism or community that the file does not name: 10 reactions and 10 genes.

1. NCgl0388
   pyr + val-L -> 3mob + ala-L  (cytoplasm)
   Genes: NCgl0388

2. alr
   ala-L -> ala-D  (cytoplasm)
   Genes: alr

3. ALA-D_deg
   h2o + ala-D + fad -> pyr + nh3 + fadh2  (cytoplasm)
   Genes: D-Ala_degrade

4. aspB
   oaa + glu-L -> akg + asp-L  (cytoplasm)
   Genes: aspB

5. ALA-B_deg
   akg + ala-B -> glu-L + malts  (cytoplasm)
   Genes: bALA_degrade

6. msmA
   nad + coa + malts -> h + nadh + co2 + accoa  (cytoplasm)
   Genes: msmA

7. NCgl2116
   atp + asp-L + nh3 -> amp + ppi + asn-L  (cytoplasm)
   Genes: NCgl2116

8. aspn
   h2o + asn-L -> asp-L + nh3  (cytoplasm)
   Genes: asp

9. ltsA
   atp + h2o + gln-L + asp-L -> amp + glu-L + ppi + asn-L  (cytoplasm)
   Genes: ltsA

10. aspA
   asp-L -> fum + nh3  (cytoplasm)
   Genes: aspA

Genes: NCgl0388, alr, aspB, NCgl2116, ltsA, aspA, bALA_degrade, asp, D-Ala_degrade, msmA

Subsystem: Alanine and Aspartate Metabolism